Cardiolipin Biosynthesis CL(16:1(9Z)/18:1(9Z)/14:0/18:4(6Z,9Z,12Z,15Z)) (SMP0210014)

Organism: Homo sapiens
Category: Metabolite Pathway / Metabolic

Summary
Cardiolipin (CL) is an important component of the inner mitochondrial membrane where it constitutes about 20% of the total lipid composition. It is essential for the optimal function of numerous enzymes that are involved in mitochondrial energy metabolism (Wikipedia). Cardiolipin biosynthesis occurs mainly in the mitochondria, but there also exists an alternative synthesis route for CDP-diacylglycerol that takes place in the endoplasmic reticulum. This second route may supplement this pathway. All membrane-localized enzymes are coloured dark green in the image. First, dihydroxyacetone phosphate (or glycerone phosphate) from glycolysis is used by the cytosolic enzyme glycerol-3-phosphate dehydrogenase [NAD(+)] to synthesize sn-glycerol 3-phosphate. Second, the mitochondrial outer membrane enzyme glycerol-3-phosphate acyltransferase esterifies an acyl-group to the sn-1 position of sn-glycerol 3-phosphate to form 1-acyl-sn-glycerol 3-phosphate (lysophosphatidic acid or LPA). Third, the enzyme 1-acyl-sn-glycerol-3-phosphate acyltransferase converts LPA into phosphatidic acid (PA or 1,2-diacyl-sn-glycerol 3-phosphate) by esterifying an acyl-group to the sn-2 position of the glycerol backbone. PA is then transferred to the inner mitochondrial membrane to continue cardiolipin synthesis. Fourth, magnesium-dependent phosphatidate cytidylyltransferase catalyzes the conversion of PA into CDP-diacylglycerol. Fifth, CDP-diacylglycerol--glycerol-3-phosphate 3-phosphatidyltransferase synthesizes phosphatidylglycerophosphate (PGP). Sixth, phosphatidylglycerophosphatase and protein-tyrosine phosphatase dephosphorylates PGP to form phosphatidylglycerol (PG). Last, cardiolipin synthase catalyzes the synthesis of cardiolipin by transferring a phosphatidyl group from a second CDP-diacylglycerol to PG. It requires a divalent metal cation cofactor.

References
PMID 16678169, PMID 21173190, PMID 22409430, PMID 16460752, PMID 24549054, PMID 7772607, PMID 14702039, PMID 17974005